Protein degradation in Homo sapiens
Subsystem of HS_578T (SysBioChalmers/EnzymeConstrained_humanModels), a genome-scale metabolic model of Homo sapiens. It holds 6 reactions and 14 genes.

reaction | equation | compartment | EC | gene rule | PMID
HMR_5263 | antitrypsin + 417 ATP + 834 H2O -> 417 ADP + 26 alanine + 7 arginine + 19 asparagine + 24 aspartate + 3 cysteine + 32 glutamate + 18 glutamine + 24 glycine + 432 H+ + 13 histidine + 20 isoleucine + 51 leucine + 34 lysine + 10 methionine + 27 phenylalanine + 417 Pi + 19 proline + 25 serine + 30 threonine + 3 tryptophan + 6 tyrosine + 27 valine | lysosome | - | CTSA or LGMN or CTSZ or CTSH or CTSC or CTSD or CTSL or CTSK or CTSB or TPP1 or CTSF or CTSO | -
HMR_5267 | 86 ATP + 172 H2O + mitoApo-[ACP] -> 86 ADP + 3 alanine + arginine + asparagine + 13 aspartate + cysteine + 9 glutamate + 3 glutamine + 3 glycine + 100 H+ + histidine + 8 isoleucine + 10 leucine + 7 lysine + 5 methionine + 3 phenylalanine + 86 Pi + 5 proline + 3 serine + threonine + 4 tyrosine + 6 valine | mitochondria | - | - | -
HMR_5281 | apoE + 316 ATP + 632 H2O -> 316 ADP + 39 alanine + 34 arginine + asparagine + 11 aspartate + 2 cysteine + 40 glutamate + 32 glutamine + 18 glycine + 320 H+ + 2 histidine + 2 isoleucine + 41 leucine + 13 lysine + 8 methionine + 4 phenylalanine + 316 Pi + 8 proline + 14 serine + 12 threonine + 8 tryptophan + 4 tyrosine + 24 valine | cytosol | - | - | -
HMR_5282 | apoE + 316 ATP + 632 H2O -> 316 ADP + 39 alanine + 34 arginine + asparagine + 11 aspartate + 2 cysteine + 40 glutamate + 32 glutamine + 18 glycine + 320 H+ + 2 histidine + 2 isoleucine + 41 leucine + 13 lysine + 8 methionine + 4 phenylalanine + 316 Pi + 8 proline + 14 serine + 12 threonine + 8 tryptophan + 4 tyrosine + 24 valine | lysosome | - | CTSA or LGMN or CTSZ or CTSH or CTSC or CTSD or CTSL or CTSK or CTSB or TPP1 or CTSF or CTSO | -
HMR_5284 | apoA1 + 266 ATP + 532 H2O -> 266 ADP + 23 alanine + 17 arginine + 5 asparagine + 16 aspartate + 30 glutamate + 19 glutamine + 11 glycine + 273 H+ + 6 histidine + 41 leucine + 22 lysine + 4 methionine + 8 phenylalanine + 266 Pi + 10 proline + 16 serine + 12 threonine + 5 tryptophan + 7 tyrosine + 15 valine | lysosome | - | CTSA or LGMN or CTSZ or CTSH or CTSC or CTSD or CTSL or CTSK or CTSB or TPP1 or CTSF or CTSO | -
HMR_5288 | 349 ATP + glycogenin + 698 H2O -> 349 ADP + 22 alanine + 12 arginine + 12 asparagine + 26 aspartate + 6 cysteine + 15 glutamate + 14 glutamine + 18 glycine + 360 H+ + 9 histidine + 12 isoleucine + 39 leucine + 18 lysine + 8 methionine + 20 phenylalanine + 349 Pi + 15 proline + 31 serine + 25 threonine + 7 tryptophan + 13 tyrosine + 28 valine | cytosol | 4.2.1.134 | HACD1 or HACD2 | 10395894, 10721716, 15489334, 8602861, 8661012

Genes: CTSA, LGMN, CTSZ, CTSH, CTSC, CTSD, CTSL, CTSK, CTSB, TPP1, CTSF, CTSO, HACD1, HACD2